Pyrimidine catabolism in Bacteroides sp D20
Subsystem of AGORA2 Bacteroides sp D20, a genome-scale metabolic model of Bacteroides sp D20, version 2.01. It holds 10 reactions and 9 genes.

1. dCMP deaminase irreversible (DCMPDAi)
   dCMP + H2O + H+ => dUMP + Ammonium  (cytosol)
   Genes: 585543.3.peg.270

2. 5-Nucleotidase (dUMP) (NTD1), EC 3.1.3.5, 3.1.3.89
   dUMP + H2O => Deoxyuridine + phosphate  (cytosol)
   Genes: 585543.3.peg.1034 or (585543.3.peg.1649 and 585543.3.peg.1650) or 585543.3.peg.478

3. NAD dependent dihydoorotic acid dehydrogenase (DHORDnad)
   (S)-dihydroorotate + NAD+ => H+ + NADH + Orotate  (cytosol)
   Genes: 585543.3.3288_11.peg or 585543.3.3289_10.peg

4. DUTP Diphosphatase (DUTPDP), EC 3.6.1.-, 3.6.1.23, 3.6.1.9
   dUTP + H2O => dUMP + H+ + Diphosphate  (cytosol)
   Genes: 585543.3.peg.1478

5. 5-Nucleotidase (UMP) (NTD2), EC 3.1.3.5
   H2O + UMP => phosphate + Uridine  (cytosol)
   Genes: 585543.3.peg.1034 or (585543.3.peg.1649 and 585543.3.peg.1650)

6. 5-Nucleotidase (dCMP) (NTD3), EC 3.1.3.5, 3.1.3.89
   dCMP + H2O => Deoxycytidine + phosphate  (cytosol)
   Genes: 585543.3.peg.1034 or (585543.3.peg.1649 and 585543.3.peg.1650)

7. Deoxycytidine Deaminase (DCYTD), EC 3.5.4.5
   Deoxycytidine + H2O + H+ => Deoxyuridine + Ammonium  (cytosol)
   Genes: 585543.3.peg.2981

8. 5-Nucleotidase (CMP) (NTD4), EC 3.1.3.5, 3.1.3.91
   CMP + H2O => Cytidine + phosphate  (cytosol)
   Genes: 585543.3.peg.1034 or (585543.3.peg.1649 and 585543.3.peg.1650)

9. Cytidine Deaminase (CYTD), EC 3.5.4.5
   Cytidine + H2O + H+ => Ammonium + Uridine  (cytosol)
   Genes: 585543.3.peg.2981

10. 5-Nucleotidase (dTMP) (NTD5), EC 3.1.3.35, 3.1.3.5, 3.1.3.89
   dTMP + H2O => phosphate + Thymidine  (cytosol)
   Genes: 585543.3.peg.1034 or (585543.3.peg.1649 and 585543.3.peg.1650)